Glycerophospholipid metabolism in Gardnerella vaginalis
Subsystem of 2702.154 (emmamglass/bacterialvaginosis_interactions), a genome-scale metabolic model of Gardnerella vaginalis. It holds 7 reactions and 6 genes.
The model file names no subsystems; reactions are grouped by the subsystem or pathway that their identifiers have in BiGG, VMH, KEGG or MetaCyc, so a group may be only a fragment of its pathway.
Identifiers like gvh:HMPREF9231_1244 are KEGG genes, often of other species, which seem to stand in for this genome's matching genes.

1. 1.1.1.8-RXN (rxn37873_c), EC 1.1.1.94
   NAD + Glycerol-3-phosphate ⇌ NADH + H+ + Glycerone-phosphate  (cytosol)
   Genes: gvh:HMPREF9231_1244

2. Glycerol-3-Phosphate Dehydrogenase (Nad(P)+)-(Nadp) (rxn31786_c), EC 1.1.1.94
   NADP + Glycerol-3-phosphate ⇌ NADPH + H+ + Glycerone-phosphate  (cytosol)
   Genes: gvh:HMPREF9231_1244

3. CTP:phosphatidate cytidyltransferase (rxn06043_c), EC 2.7.7.41
   CTP + 1,2-diacyl-sn-glycerol 3-phosphate ⇌ PPi + CDP-diacylglycerol  (cytosol)
   Genes: gvg:HMPREF0421_20811

4. CDPdiacylglycerol:sn-glycerol-3-phosphate 3-phosphatidyltransferase (rxn06045_c), EC 2.7.8.5
   Glycerol-3-phosphate + CDP-diacylglycerol ⇌ CMP + Phosphatidylglycerophosphate + H+  (cytosol)
   Genes: gvg:HMPREF0421_20870 or gvh:HMPREF9231_0710

5. Cdp-Diacylglycerol:Phosphatidylglycerol 3-Phosphatidyltransferase (rxn06081_c), EC 2.7.8.-
   Phosphatidylglycerol + CDP-diacylglycerol ⇌ Cardiolipin + CMP + H+  (cytosol)
   Genes: gvg:HMPREF0421_20814

6. Phsophatidyl-L-serine carboxy-lyase (rxn06090_c), EC 4.1.1.65
   ps_BS + H+ ⇌ Phosphatidylethanolamine + CO2  (cytosol)
   Genes: tts:Ththe16_1193

7. CTP:sn-glycerol-3-phosphate cytidylyltransferase (rxn00621_c), EC 2.7.7.39
   CTP + Glycerol-3-phosphate ⇌ CDPglycerol + PPi  (cytosol)

Genes: gvg:HMPREF0421_20870, gvh:HMPREF9231_0710, gvg:HMPREF0421_20814, gvh:HMPREF9231_1244, gvg:HMPREF0421_20811, tts:Ththe16_1193